One subsystem of GCF_017165195.1 (allons42/eBiota), a genome-scale metabolic model of an organism or community that the file does not name: 7 reactions and 5 genes.
The model file names no subsystems; reactions are grouped by the subsystem or pathway that their identifiers have in BiGG, VMH, KEGG or MetaCyc, so a group may be only a fragment of its pathway.

1. 3-hydroxyacyl-CoA dehydratase (3-hydroxyisobutyryl-CoA) (mitochondria), EC 4.2.1.17
   H2O + 2-Methylprop-2-enoyl-CoA => (S)-3-Hydroxyisobutyryl-CoA  (cytosol)

2. 2 Methylprop 2 enoyl CoA  2 Methylbut 2 enoyl CoA, EC 4.2.1.17
   H2O + Trans-2-Methylbut-2-enoyl-CoA <=> (S)-3-Hydroxy-2-methylbutyryl-CoA  (cytosol)
   Genes: WP_206381925.1

3. 3 hydroxyacyl CoA dehydrogenase  2 Methylacetoacetyl CoA, EC 1.1.1.35
   NAD+ + (S)-3-Hydroxy-2-methylbutyryl-CoA <=> H+ + NADH + 2-Methyl-3-acetoacetyl-CoA  (cytosol)
   Genes: WP_155823171.1

4. 2-Methylacetyl-CoA thiolase, EC 2.3.1.9
   CoA + 2-Methyl-3-acetoacetyl-CoA => Acetyl-CoA + Propanoyl-CoA  (cytosol)
   Genes: WP_006398314.1 or WP_006399946.1

5. 2-oxoisovalerate dehydrogenase (acylating; 4-methyl-2-oxopentaoate), EC 1.2.1.25
   4-Methyl-2-oxopentanoate + CoA + NAD+ => CO2 + NADH + Isovaleryl-CoA  (cytosol)
   Genes: WP_006415685.1

6. 2-oxoisovalerate dehydrogenase (acylating; 3-methyl-2-oxobutanoate), EC 1.2.1.25
   3-Methyl-2-oxobutanoate + CoA + NAD+ => CO2 + NADH + Isobutyryl-CoA  (cytosol)
   Genes: WP_006415685.1

7. 2-oxoisovalerate dehydrogenase (acylating; 3-methyl-2-oxopentanoate), EC 1.2.1.25
   (S)-3-Methyl-2-oxopentanoate + CoA + NAD+ => CO2 + NADH + 2-Methylbutanoyl-CoA  (cytosol)
   Genes: WP_006415685.1

Genes: WP_206381925.1, WP_155823171.1, WP_006398314.1, WP_006399946.1, WP_006415685.1

Subsystem: Valine, leucine and isoleucine degradation